Retinol metabolism in Pyrobaculum islandicum (strain DSM 4184 / JCM 9189)
Subsystem of Path2Models BMID000000141112, a genome-scale metabolic model of Pyrobaculum islandicum (strain DSM 4184 / JCM 9189). It holds 3 reactions and 5 genes.
The model assigns no subsystems; reactions are grouped by the KEGG pathway of their KEGG reaction, so a group may be only a fragment of its pathway. Arrows are two-way because the pipeline did not curate directions.

1. retinol:NAD+ oxidoreductase (MNXR4592_i), EC 1.1.1.1, 1.1.1.105
   H(+) + NADH(2-) + retinal <=> all-trans-retinol + NAD(+)  (intracellular)
   Genes: PISL_RS01740 [Pisl_0338] or PISL_RS03295 [Pisl_0639] or PISL_RS08235 [Pisl_1601] or PISL_RS10040 [Pisl_1949]

2. retinol: NADP+ oxidoreductase (MNXR4593_i), EC 1.1.1.-, 1.1.1.105, 1.1.1.300
   H(+) + retinal + NADPH <=> all-trans-retinol + NADP(+)  (intracellular)
   Genes: PISL_RS01740 [Pisl_0338] or PISL_RS03295 [Pisl_0639] or PISL_RS08235 [Pisl_1601] or PISL_RS10040 [Pisl_1949]

3. Retinal:oxygen oxidoreductase (MNXR7226_i), EC 1.2.3.1, 1.2.3.11
   H2O + dioxygen + retinal <=> H(+) + hydrogen peroxide + retinoate  (intracellular)
   Genes: MetaCyc_GC8H_1819_MONOMER

Genes: PISL_RS01740, PISL_RS03295, PISL_RS08235, PISL_RS10040, MetaCyc_GC8H_1819_MONOMER